One subsystem of 563192.3 (emmamglass/ProbioticsAndWomensHealth), a genome-scale metabolic model of Bilophila wadsworthia 3_1_6: 11 reactions and 15 genes.
The model file names no subsystems; reactions are grouped by the subsystem or pathway that their identifiers have in BiGG, VMH, KEGG or MetaCyc, so a group may be only a fragment of its pathway.
Gene identifiers with a prefix, such as hsw:Hsw_1421, appear to be sequence matches in KEGG and can belong to other species.

- 4-Imidazolone-5-propanoate + H2O -> N-Formimino-L-glutamate in the cytosol. 4-imidazolone-5-propanoate amidohydrolase (EC 3.5.2.7), encoded by hsw:Hsw_1421 or eac:EAL2_808p06020 or dor:Desor_5049 or say:TPY_0096.
- ATP + PRPP -> Phosphoribosyl-ATP + PPi + H+ in the cytosol. Phosphoribosyladenosine Triphosphate:Pyrophosphate Phosphoribosyltransferase (EC 2.4.2.17), encoded by dde:Dde_3566.
- H2O + Phosphoribosyl-ATP -> PPi + 2 H+ + Phosphoribosyl-AMP in the cytosol. Phosphoribosyl-Atp Pyrophosphatase (EC 3.6.1.31), encoded by vff:VITFI_CDS0187.
- Phosphoribosyl-AMP + H2O <-> phosphoribosylformiminoaicar-phosphate in the cytosol. 1-(5-phospho-D-ribosyl)-AMP 1,6-hydrolase (EC 3.5.4.19), encoded by psel:GM415_06975 or vff:VITFI_CDS0187.
- phosphoribosylformiminoaicar-phosphate <-> phosphoribulosylformimino-AICAR-phosphate in the cytosol. 1-(5-Phosphoribosyl)-5-[(5-Phosphoribosylamino)Methylideneamino]Imidazole-4-Carboxamide Ketol-Isomerase (EC 5.3.1.16), encoded by dpg:DESPIGER_1035.
- phosphoribulosylformimino-AICAR-phosphate + L-Glutamine -> L-Glutamate + H+ + D-erythro-imidazol-glycerol-phosphate + AICAR in the cytosol. GLUTAMIDOTRANS-RXN (EC 2.4.2.-, 4.1.3.-, 4.3.2.10), encoded by rsy:RSUY_05230 or def:CNY67_00510 or dfi:AXF13_14135.
- L-Glutamate + imidazole acetol-phosphate <-> L-histidinol-phosphate + 2-Oxoglutarate in the cytosol. 5-Amino-2-oxopentanoate:2-oxoglutarate aminotransferase (EC 2.6.1.9), encoded by dvm:DvMF_0908.
- H2O + L-histidinol-phosphate -> Phosphate + L-Histidinol in the cytosol. HISTIDPHOS-RXN (EC 3.1.3.15), encoded by dvm:DvMF_0940.
- L-Histidinol + NAD <-> NADH + H+ + L-Histidinal in the cytosol. Histidinol dehydrogenase (EC 1.1.1.23), encoded by dvu:DVU0796.
- L-Histidinal + H2O + NAD <-> L-Histidine + NADH + 2 H+ in the cytosol. Histidinal dehydrogenase (EC 1.1.1.23), encoded by dvu:DVU0796.
- D-erythro-imidazol-glycerol-phosphate -> imidazole acetol-phosphate + H2O in the cytosol. D-erythro-1-(Imidazol-4-yl)glycerol 3-phosphate hydro-lyase (EC 4.2.1.19), encoded by dvu:DVU1040.

Genes: psel:GM415_06975, vff:VITFI_CDS0187, hsw:Hsw_1421, eac:EAL2_808p06020, dor:Desor_5049, say:TPY_0096, dvu:DVU0796, dvu:DVU1040, rsy:RSUY_05230, def:CNY67_00510, dfi:AXF13_14135, dde:Dde_3566, dpg:DESPIGER_1035, dvm:DvMF_0908, dvm:DvMF_0940

Subsystem: Histidine metabolism